One subsystem of ModelinRefCondition_gtp_c (bgoli/cbmpy-dev), a genome-scale metabolic model of an organism or community that the file does not name: 44 reactions.
The model file names no subsystems; reactions are grouped by the subsystem or pathway that their identifiers have in BiGG, VMH, KEGG or MetaCyc, so a group may be only a fragment of its pathway.

1. calcium (Ca+2) transport via diffusion (extracellular to periplasm), EC 3.6.3.8
   Calcium [extracellular space] <-> Calcium [periplasm]

2. L-glutamate transport via diffusion (extracellular to periplasm)
   L-Glutamate [extracellular space] <-> L-Glutamate [periplasm]

3. Glycine transport via diffusion (extracellular to periplasm)
   Glycine [extracellular space] <-> Glycine [periplasm]

4. L-glutamine transport via diffusion (extracellular to periplasm)
   L-Glutamine [extracellular space] <-> L-Glutamine [periplasm]

5. iron (II) transport via diffusion (extracellular to periplasm)
   Fe2+ [extracellular space] <-> Fe2+ [periplasm]

6. molybdate transport via diffusion (extracellular to periplasm)
   Molybdate [extracellular space] <-> Molybdate [periplasm]

7. H2O transport via diffusion (extracellular to periplasm)
   H2O [extracellular space] <-> H2O [periplasm]

8. proton transport via diffusion (extracellular to periplasm)
   H+ [extracellular space] <-> H+ [periplasm]

9. Malate transport via diffusion (extracellular to periplasm)
   L-Malate [extracellular space] <-> L-Malate [periplasm]

10. pyruvate transport via diffusion (extracellular to periplasm)
   Pyruvate [extracellular space] <-> Pyruvate [periplasm]

11. alpha-ketoglutarate transport via diffusion (extracellular to periplasm)
   2-Oxoglutarate [extracellular space] <-> 2-Oxoglutarate [periplasm]

12. hydrogen transport
   H2 [extracellular space] <-> H2 [periplasm]

13. sucrose transport transport via diffusion (extracellular to periplasm)
   Sucrose [extracellular space] <-> Sucrose [periplasm]

14. glucose transport via diffusion (extracellular to periplasm)
   D-Glucose [extracellular space] <-> D-Glucose [periplasm]

15. L-leucine transport via diffusion (extracellular to periplasm)
   L-Leucine [extracellular space] <-> L-Leucine [periplasm]

16. copper (Cu+2) transport via diffusion (extracellular to periplasm)
   Cu2+ [extracellular space] <-> Cu2+ [periplasm]

17. L-alanine transport via diffusion (extracellular to periplasm)
   L-Alanine [extracellular space] <-> L-Alanine [periplasm]

18. ammonia transport via diffusion (extracellular to periplasm)
   Ammonium [extracellular space] <-> Ammonium [periplasm]

19. L-arginine transport via diffusion (extracellular to periplasm)
   L-Arginine [extracellular space] <-> L-Arginine [periplasm]

20. sulfate transport via diffusion (extracellular to periplasm)
   Sulfate [extracellular space] <-> Sulfate [periplasm]

21. spermidine transport via diffusion (extracellular to periplasm)
   Spermidine [extracellular space] <-> Spermidine [periplasm]

22. L-proline transport via diffusion (extracellular to periplasm)
   L-Proline [extracellular space] <-> L-Proline [periplasm]

23. putrescine transport via diffusion (extracellular to periplasm)
   Putrescine [extracellular space] <-> Putrescine [periplasm]

24. Ethanol transport via diffusion (extracellular to periplasm)
   Ethanol [extracellular space] <-> Ethanol [periplasm]

25. L-histidine transport via diffusion (extracellular to periplasm)
   L-Histidine [extracellular space] <-> L-Histidine [periplasm]

26. oxygen transport via diffusion (extracellular to periplasm)
   O2 [extracellular space] <-> O2 [periplasm]

27. iron (III) transport via diffusion (extracellular to periplasm)
   Fe3+ [extracellular space] <-> Fe3+ [periplasm]

28. acetate transport via diffusion (extracellular to periplasm)
   Acetate [extracellular space] <-> Acetate [periplasm]

29. Manganese (Mn+2) transport via diffusion (extracellular to periplasm)
   Mn2+ [extracellular space] <-> Mn2+ [periplasm]

30. sodium transport via diffusion (extracellular to periplasm)
   Sodium [extracellular space] <-> Sodium [periplasm]

31. L-lysine transport via diffusion (extracellular to periplasm)
   L-Lysine [extracellular space] <-> L-Lysine [periplasm]

32. Urea transport via diffusion (extracellular to periplasm)
   Urea [extracellular space] <-> Urea [periplasm]

33. nitrate transport via diffusion (extracellular to periplasm)
   Nitrate [extracellular space] <-> Nitrate [periplasm]

34. fumarate transport via diffusion (extracellular to periplasm)
   Fumarate [extracellular space] <-> Fumarate [periplasm]

35. D-fructose transport via diffusion (extracellular to periplasm)
   D-Fructose [extracellular space] <-> D-Fructose [periplasm]

36. cobalt (Co+2) transport via diffusion (extracellular to periplasm)
   Co2+ [extracellular space] <-> Co2+ [periplasm]

37. succinate transport via diffusion (extracellular to periplasm)
   Succinate [extracellular space] <-> Succinate [periplasm]

38. Cyanate transport via diffusion (extracellular to periplasm)
   Cyanate [extracellular space] <-> Cyanate [periplasm]

39. phosphate transport via diffusion (extracellular to periplasm)
   Phosphate [extracellular space] <-> Phosphate [periplasm]

40. citrate transport via diffusion (extracellular to periplasm)
   Citrate [extracellular space] <-> Citrate [periplasm]

41. L-serine transport via diffusion (extracellular to periplasm)
   L-Serine [extracellular space] <-> L-Serine [periplasm]

42. CO2 transport via diffusion (extracellular to periplasm)
   CO2 [extracellular space] <-> CO2 [periplasm]

43. zinc (Zn+2) transport via diffusion (extracellular to periplasm)
   Zinc [extracellular space] <-> Zinc [periplasm]

44. magnesium (Mg+2) transport via diffusion (extracellular to periplasm)
   magnesium [extracellular space] <-> magnesium [periplasm]

Subsystem: Transport, Outer Membrane Porin